AGORA2 Staphylococcus aureus subsp aureus H29: Glycerophospholipid metabolism (part 1 of 2)
Organism: Staphylococcus aureus subsp aureus H29
161 reactions and 22 genes.

1. 14-methyl-hexa-decanoyl-ACP[acyl-carrier-protein] transferase (AIHPDCOATA), EC 2.3.1.180
   14-methyl-hexa-decanoyl-ACP + Coenzyme A ⇌ acyl carrier protein + fa12coa,Anteiso-C17:0 CoA Anteisoheptadecanoyl-CoA  (cytosol)
   Genes: D835_RS0104515
   MetaNetX MNXR53361

2. 2-methylbutanoyl-CoA[acyl-carrier-protein] transferase (2MBCOATA), EC 2.3.1.180
   2-methylbutanoyl-CoA(4-) + acyl carrier protein ⇌ 2-methylbutanoyl-ACP,2-methylbutyryl-ACP + Coenzyme A  (cytosol)
   Genes: D835_RS0104515
   MetaNetX MNXR53357

3. 12-methyl-tetra-decanoyl-ACP[acyl-carrier-protein] transferase (AIPDCOATA), EC 2.3.1.180
   12-methyl-tetra-decanoyl-ACP + Coenzyme A ⇌ acyl carrier protein + fa4coa,Anteiso-C15:0 CoA Anteisopentadecanoyl-CoA  (cytosol)
   Genes: D835_RS0104515
   MetaNetX MNXR53360

4. 2-methylpropionyl-CoA[acyl-carrier-protein] transferase (IBCOATA), EC 2.3.1.180
   acyl carrier protein + isobutyryl-CoA(4-) ⇌ 2-methylpropionyl-ACP,isobutyryl-ACP + Coenzyme A  (cytosol)
   Genes: D835_RS0104515
   MetaNetX MNXR53359

5. 14-methyl-pentadecanoyl-ACP[acyl-carrier-protein] transferase (IHDCOATA), EC 2.3.1.180
   14-methyl-pentadecanoyl-ACP + Coenzyme A ⇌ acyl carrier protein + fa6coa,Iso-C16:0 CoA Isohexadecanoyl-CoA  (cytosol)
   Genes: D835_RS0104515
   MetaNetX MNXR53365

6. 15-methyl-hexa-decanoyl-ACP[acyl-carrier-protein] transferase (IHPDCOATA), EC 2.3.1.180
   15-methyl-hexa-decanoyl-ACP + Coenzyme A ⇌ acyl carrier protein + fa11coa, Iso-C17:0 CoA Isoheptadecanoyl-CoA  (cytosol)
   Genes: D835_RS0104515
   MetaNetX MNXR53363

7. 13-methyl-tetra-decanoyl-ACP[acyl-carrier-protein] transferase (IPDCOATA), EC 2.3.1.180
   13-methyl-tetra-decanoyl-ACP + Coenzyme A ⇌ acyl carrier protein + fa3coa,Iso-C15:0 CoA Isopentadecanoyl-CoA  (cytosol)
   Genes: D835_RS0104515
   MetaNetX MNXR53362

8. 12-methyl-tridecanoyl-ACP[acyl-carrier-protein] transferase (ITDCOATA), EC 2.3.1.180
   12-methyl-tridecanoyl-ACP + Coenzyme A ⇌ acyl carrier protein + fa1coa,Iso-C14:0 CoA Isotetradecanoyl-CoA  (cytosol)
   Genes: D835_RS0104515
   MetaNetX MNXR53364

9. 3-methylbutanoyl-CoA[acyl-carrier-protein] transferase (IVCOATA), EC 2.3.1.180
   acyl carrier protein + Isovaleryl-CoA ⇌ 3-methylbutanoyl-ACP,isovaleryl-ACP + Coenzyme A  (cytosol)
   Genes: D835_RS0104515
   MetaNetX MNXR53358

10. hexadecanoyl-ACP[acyl-carrier-protein] transferase (PMTCOATA), EC 2.3.1.180
   Coenzyme A + Palmitoyl-ACP (n-C16:0ACP) ⇌ acyl carrier protein + Palmitoyl-CoA (n-C16:0CoA)  (cytosol)
   Genes: D835_RS0104515
   MetaNetX MNXR78083

11. stearyl-ACP[acyl-carrier-protein] transferase (STCOATA), EC 2.3.1.180
   Coenzyme A + Octadecanoyl-ACP (n-C18:0ACP) ⇌ acyl carrier protein + Stearoyl-CoA (n-C18:0CoA)  (cytosol)
   Genes: D835_RS0104515
   MetaNetX MNXR53368

12. tetradecanoyl-ACP[acyl-carrier-protein] transferase (TDCOATA), EC 2.3.1.180
   Coenzyme A + Myristoyl-ACP (n-C14:0ACP) ⇌ acyl carrier protein + Tetradecanoyl-CoA (n-C14:0CoA)  (cytosol)
   Genes: D835_RS0104515
   MetaNetX MNXR53366

13. myristoyl-1-acylglycerol-3-phosphate O-acyltransferase (ACOAAGPAT140), EC 2.3.1.51
   1-tetradecanoyl-sn-glycerol 3-phosphate + Tetradecanoyl-CoA (n-C14:0CoA) → Coenzyme A + 1,2-ditetradecanoyl-sn-glycerol 3-phosphate  (cytosol)
   Genes: D835_RS0108920
   MetaNetX MNXR94333

14. CDP-diacylglycerol synthetase (n-C14:0) (DASYN140), EC 2.7.7.41
   CTP + proton + 1,2-ditetradecanoyl-sn-glycerol 3-phosphate → CDP-1,2-ditetradecanoylglycerol + Diphosphate  (cytosol)
   Genes: D835_RS0104700
   MetaNetX MNXR82152

15. Phosphatidylglycerol synthase (n-C14:0) (PGSA140), EC 2.7.8.5
   CDP-1,2-ditetradecanoylglycerol + Glycerol 3-phosphate → CMP + proton + Phosphatidylglycerophosphate (ditetradecanoyl, n-C14:0)  (cytosol)
   Genes: D835_RS0104810
   MetaNetX MNXR69693

16. stearoyl-1-acylglycerol-3-phosphate O-acyltransferase (ACOAAGPAT180), EC 2.3.1.51
   1-octadecanoyl-sn-glycerol 3-phosphate + Stearoyl-CoA (n-C18:0CoA) → Coenzyme A + 1,2-dioctadecanoyl-sn-glycerol 3-phosphate  (cytosol)
   Genes: D835_RS0108920
   MetaNetX MNXR94334

17. CDP-diacylglycerol synthetase (n-C18:0) (DASYN180), EC 2.7.7.41
   CTP + proton + 1,2-dioctadecanoyl-sn-glycerol 3-phosphate → CDP-1,2-dioctadecanoylglycerol + Diphosphate  (cytosol)
   Genes: D835_RS0104700
   MetaNetX MNXR82154

18. Phosphatidylglycerol synthase (n-C18:0) (PGSA180), EC 2.7.8.5
   CDP-1,2-dioctadecanoylglycerol + Glycerol 3-phosphate → CMP + proton + Phosphatidylglycerophosphate (dioctadecanoyl, n-C18:0)  (cytosol)
   Genes: D835_RS0104810
   MetaNetX MNXR69698

19. phosphatidylglycerol phosphate phosphatase (n-C18:0) (PGPP180), EC 3.1.3.27
   Water + Phosphatidylglycerophosphate (dioctadecanoyl, n-C18:0) → Phosphatidylglycerol (dioctadecanoyl, n-C18:0) + hydrogenphosphate  (cytosol)
   MetaNetX MNXR69686

20. stearoyl-cardiolipin synthase (CLPNS180), EC 2.7.8.-
   2 Phosphatidylglycerol (dioctadecanoyl, n-C18:0) ⇌ cardiolipin (tetraoctadecanoyl, n-C18:0) + Glycerol  (cytosol)
   Genes: D835_RS0107445 or D835_RS0105015
   MetaNetX MNXR80555

21. myristoyl-cardiolipin synthase (CLPNS140), EC 2.7.8.-
   2 Phosphatidylglycerol (ditetradecanoyl, n-C14:0) ⇌ cardiolipin (tetratetradecanoyl, n-C14:0) + Glycerol  (cytosol)
   Genes: D835_RS0105015 or D835_RS0107445
   MetaNetX MNXR94338

22. palmitoyl-cardiolipin synthase (CLPNS160), EC 2.7.8.-
   2 Phosphatidylglycerol (dihexadecanoyl, n-C16:0) ⇌ cardiolipin (tetrahexadecanoyl, n-C16:0) + Glycerol  (cytosol)
   Genes: D835_RS0105015 or D835_RS0107445
   MetaNetX MNXR80553

23. anteisopentadecanoyl-cardiolipin synthase (CLPNSAI15), EC 2.7.8.-
   2 Phosphatidylglycerol (12-methyl-tetradecanoyl, anteiso-C15) ⇌ cardiolipin (12-methyl-tetradecanoyl, anteiso-C15) + Glycerol  (cytosol)
   Genes: D835_RS0107445 or D835_RS0105015
   MetaNetX MNXR80560

24. anteisoheptadecanoyl-cardiolipin synthase (CLPNSAI17), EC 2.7.8.-
   2 Phosphatidylglycerol (14-methyl-hexadecanoyl, anteiso-C17) ⇌ cardiolipin (14-methyl-hexadecanoyl, anteiso-C17) + Glycerol  (cytosol)
   Genes: D835_RS0105015 or D835_RS0107445
   MetaNetX MNXR80557

25. isotetradecanoyl-cardiolipin synthase (CLPNSI14), EC 2.7.8.-
   2 Phosphatidylglycerol (12-methyltridecanoyl, iso-C14) ⇌ cardiolipin (12-methyl-tridecanoyl, iso-C14) + Glycerol  (cytosol)
   Genes: D835_RS0105015 or D835_RS0107445
   MetaNetX MNXR80558

26. isopentadecanoyl-cardiolipin synthase (CLPNSI15), EC 2.7.8.-
   2 Phosphatidylglycerol (13-methyltetradecanoyl, iso-C15) ⇌ cardiolipin (13-methyl-tetradecanoyl, iso-C15) + Glycerol  (cytosol)
   Genes: D835_RS0107445 or D835_RS0105015
   MetaNetX MNXR80559

27. isohexadecanoyl-cardiolipin synthase (CLPNSI16), EC 2.7.8.-
   2 Phosphatidylglycerol (14-methylpentadecanoyl, iso-C16) ⇌ cardiolipin (14-methyl-pentadecanoyl, iso-C16) + Glycerol  (cytosol)
   Genes: D835_RS0107445 or D835_RS0105015
   MetaNetX MNXR80561

28. isoheptadecanoyl-cardiolipin synthase (CLPNSI17), EC 2.7.8.-
   2 Phosphatidylglycerol (15-methyl-hexadecanoyl, iso-C17) ⇌ cardiolipin (15-methyl-hexadecanoyl, iso-C17) + Glycerol  (cytosol)
   Genes: D835_RS0105015 or D835_RS0107445
   MetaNetX MNXR80556

29. Glycerol Kinase (GLYK), EC 2.7.1.30
   ATP + Glycerol → ADP + Glycerol 3-phosphate + proton  (cytosol)
   Genes: D835_RS0104890
   Rhea 21647; KEGG R00847; MetaNetX MNXR100348

30. glycerol-3-phosphate acyltransferase (C12:0) (G3PAT120), EC 2.3.1.15
   Dodecanoyl-ACP (n-C12:0ACP) + Glycerol 3-phosphate → 1-acyl-sn-glycerol 3-phosphate(2-) + acyl carrier protein  (cytosol)
   Genes: D835_RS0105210 and D835_RS0104510
   MetaNetX MNXR55513

31. 1-tetradecanoyl-sn-glycerol 3-phosphate O-acyltransferase (n-C12:0) (AGPAT120), EC 2.3.1.51
   1-acyl-sn-glycerol 3-phosphate(2-) + Dodecanoyl-ACP (n-C12:0ACP) → acyl carrier protein + 1,2-didodecanoyl-sn-glycerol 3-phosphate  (cytosol)
   Genes: D835_RS0108920
   MetaNetX MNXR68311

32. CDP-diacylglycerol synthetase (n-C12:0) (DASYN120), EC 2.7.7.41
   CTP + proton + 1,2-didodecanoyl-sn-glycerol 3-phosphate → CDP-1,2-didodecanoylglycerol + Diphosphate  (cytosol)
   Genes: D835_RS0104700
   MetaNetX MNXR68647

33. Phosphatidylglycerol synthase (n-C12:0) (PGSA120), EC 2.7.8.5
   CDP-1,2-didodecanoylglycerol + Glycerol 3-phosphate → CMP + proton + Phosphatidylglycerophosphate (didodecanoyl, n-C12:0)  (cytosol)
   Genes: D835_RS0104810
   MetaNetX MNXR69692

34. Lysophospholipase L1 (2-acylglycerophosphotidate, n-C12:0) (LPLIPAL1A120), EC 3.1.1.5
   1-acyl-sn-glycerol 3-phosphate(2-) + Water → laurate + Glycerol 3-phosphate + proton  (cytosol)
   Genes: D835_RS0108720 or D835_RS0104900
   MetaNetX MNXR3269

35. glycerol-3-phosphate acyltransferase (C14:0) (G3PAT140), EC 2.3.1.15
   Glycerol 3-phosphate + Myristoyl-ACP (n-C14:0ACP) → 1-tetradecanoyl-sn-glycerol 3-phosphate + acyl carrier protein  (cytosol)
   Genes: D835_RS0105210 and D835_RS0104510
   MetaNetX MNXR69065

36. 1-tetradecanoyl-sn-glycerol 3-phosphate O-acyltransferase (n-C14:0) (AGPAT140), EC 2.3.1.51
   1-tetradecanoyl-sn-glycerol 3-phosphate + Myristoyl-ACP (n-C14:0ACP) → acyl carrier protein + 1,2-ditetradecanoyl-sn-glycerol 3-phosphate  (cytosol)
   Genes: D835_RS0108920
   MetaNetX MNXR81582

37. Lysophospholipase L1 (2-acylglycerophosphotidate, n-C14:0) (LPLIPAL1A140), EC 3.1.1.5
   1-tetradecanoyl-sn-glycerol 3-phosphate + Water → Glycerol 3-phosphate + proton + tetradecanoate (n-C14:0)  (cytosol)
   Genes: D835_RS0108720 or D835_RS0104900
   MetaNetX MNXR3270

38. glycerol-3-phosphate acyltransferase (C14:1) (G3PAT141), EC 2.3.1.15
   Glycerol 3-phosphate + cis-tetradec-7-enoyl-[acyl-carrier protein] (n-C14:1) → 1-tetradec-7-enoyl-sn-glycerol 3-phosphate + acyl carrier protein  (cytosol)
   Genes: D835_RS0104510 and D835_RS0105210
   MetaNetX MNXR69066

39. 1-tetradec-7-enoyl-sn-glycerol 3-phosphate O-acyltransferase (n-C14:1) (AGPAT141), EC 2.3.1.51
   1-tetradec-7-enoyl-sn-glycerol 3-phosphate + cis-tetradec-7-enoyl-[acyl-carrier protein] (n-C14:1) → acyl carrier protein + 1,2-ditetradec-7-enoyl-sn-glycerol 3-phosphate  (cytosol)
   Genes: D835_RS0108920
   MetaNetX MNXR68313

40. CDP-diacylglycerol synthetase (n-C14:1) (DASYN141), EC 2.7.7.41
   CTP + proton + 1,2-ditetradec-7-enoyl-sn-glycerol 3-phosphate → CDP-1,2-ditetradec-7-enoylglycerol + Diphosphate  (cytosol)
   Genes: D835_RS0104700
   MetaNetX MNXR68649

41. Phosphatidylglycerol synthase (n-C14:1) (PGSA141), EC 2.7.8.5
   CDP-1,2-ditetradec-7-enoylglycerol + Glycerol 3-phosphate → CMP + proton + Phosphatidylglycerophosphate (ditetradec-7-enoyl, n-C14:1)  (cytosol)
   Genes: D835_RS0104810
   MetaNetX MNXR69694

42. Lysophospholipase L1 (2-acylglycerophosphotidate, n-C14:1) (LPLIPAL1A141), EC 3.1.1.5
   1-tetradec-7-enoyl-sn-glycerol 3-phosphate + Water → Glycerol 3-phosphate + proton + tetradecenoate (n-C14:1)  (cytosol)
   Genes: D835_RS0108720 or D835_RS0104900
   MetaNetX MNXR69333

43. glycerol-3-phosphate acyltransferase (C16:0) (G3PAT160), EC 2.3.1.15
   Glycerol 3-phosphate + Palmitoyl-ACP (n-C16:0ACP) → 1-hexadecanoyl-sn-glycerol 3-phosphate + acyl carrier protein  (cytosol)
   Genes: D835_RS0104510 and D835_RS0105210
   MetaNetX MNXR69067

44. palmitoyl-1-acylglycerol-3-phosphate O-acyltransferase (ACOAAGPAT160), EC 2.3.1.51
   1-hexadecanoyl-sn-glycerol 3-phosphate + Palmitoyl-CoA (n-C16:0CoA) → Coenzyme A + 1,2-dihexadecanoyl-sn-glycerol 3-phosphate  (cytosol)
   Genes: D835_RS0108920
   MetaNetX MNXR94332

45. CDP-diacylglycerol synthetase (n-C16:0) (DASYN160), EC 2.7.7.41
   CTP + proton + 1,2-dihexadecanoyl-sn-glycerol 3-phosphate → CDP-1,2-dihexadecanoylglycerol + Diphosphate  (cytosol)
   Genes: D835_RS0104700
   MetaNetX MNXR82153

46. Phosphatidylglycerol synthase (n-C16:0) (PGSA160), EC 2.7.8.5
   CDP-1,2-dihexadecanoylglycerol + Glycerol 3-phosphate → CMP + proton + Phosphatidylglycerophosphate (dihexadecanoyl, n-C16:0)  (cytosol)
   Genes: D835_RS0104810
   MetaNetX MNXR69695

47. 1-hexadecanoyl-sn-glycerol 3-phosphate O-acyltransferase (n-C16:0) (AGPAT160), EC 2.3.1.51
   1-hexadecanoyl-sn-glycerol 3-phosphate + Palmitoyl-ACP (n-C16:0ACP) → acyl carrier protein + 1,2-dihexadecanoyl-sn-glycerol 3-phosphate  (cytosol)
   Genes: D835_RS0108920
   MetaNetX MNXR81583

48. Lysophospholipase L1 (2-acylglycerophosphotidate, n-C16:0) (LPLIPAL1A160), EC 3.1.1.5
   1-hexadecanoyl-sn-glycerol 3-phosphate + Water → Glycerol 3-phosphate + proton + Hexadecanoate (n-C16:0)  (cytosol)
   Genes: D835_RS0108720 or D835_RS0104900
   MetaNetX MNXR69334

49. glycerol-3-phosphate acyltransferase (C16:1) (G3PAT161), EC 2.3.1.15
   Glycerol 3-phosphate + cis-hexadec-9-enoyl-[acyl-carrier protein] (n-C16:1) → 1-hexadec-9-enoyl-sn-glycerol 3-phosphate + acyl carrier protein  (cytosol)
   Genes: D835_RS0104510 and D835_RS0105210
   MetaNetX MNXR82925

50. 1-hexadec-7-enoyl-sn-glycerol 3-phosphate O-acyltransferase (n-C16:1) (AGPAT161), EC 2.3.1.51
   1-hexadec-9-enoyl-sn-glycerol 3-phosphate + cis-hexadec-9-enoyl-[acyl-carrier protein] (n-C16:1) → acyl carrier protein + 1,2-dihexadec-9-enoyl-sn-glycerol 3-phosphate  (cytosol)
   Genes: D835_RS0108920
   MetaNetX MNXR81585

51. CDP-diacylglycerol synthetase (n-C16:1) (DASYN161), EC 2.7.7.41
   CTP + proton + 1,2-dihexadec-9-enoyl-sn-glycerol 3-phosphate → CDP-1,2-dihexadec-9-enoylglycerol + Diphosphate  (cytosol)
   Genes: D835_RS0104700
   MetaNetX MNXR68652

52. Phosphatidylglycerol synthase (n-C16:1) (PGSA161), EC 2.7.8.5
   CDP-1,2-dihexadec-9-enoylglycerol + Glycerol 3-phosphate → CMP + proton + Phosphatidylglycerophosphate (dihexadec-9-enoyl, n-C16:1)  (cytosol)
   Genes: D835_RS0104810
   MetaNetX MNXR69697

53. Lysophospholipase L1 (2-acylglycerophosphotidate, n-C16:1) (LPLIPAL1A161), EC 3.1.1.5
   1-hexadec-9-enoyl-sn-glycerol 3-phosphate + Water → Glycerol 3-phosphate + proton + Hexadecenoate (n-C16:1)  (cytosol)
   Genes: D835_RS0108720 or D835_RS0104900
   MetaNetX MNXR80380

54. glycerol-3-phosphate acyltransferase (C18:0) (G3PAT180), EC 2.3.1.15
   Glycerol 3-phosphate + Octadecanoyl-ACP (n-C18:0ACP) → 1-octadecanoyl-sn-glycerol 3-phosphate + acyl carrier protein  (cytosol)
   Genes: D835_RS0105210 and D835_RS0104510
   MetaNetX MNXR82926

55. 1-octadecanoyl-sn-glycerol 3-phosphate O-acyltransferase (n-C18:0) (AGPAT180), EC 2.3.1.51
   1-octadecanoyl-sn-glycerol 3-phosphate + Octadecanoyl-ACP (n-C18:0ACP) → acyl carrier protein + 1,2-dioctadecanoyl-sn-glycerol 3-phosphate  (cytosol)
   Genes: D835_RS0108920
   MetaNetX MNXR81586

56. Phosphatidate phosphatase (n-C18:0) (PAPA180), EC 3.1.3.4
   Water + 1,2-dioctadecanoyl-sn-glycerol 3-phosphate → 1,2-Diacyl-sn-glycerol (dioctadecanoyl, n-C18:0) + hydrogenphosphate  (cytosol)
   MetaNetX MNXR94236

57. diacylglycerol kinase (n-C18:0) (DAGK180), EC 2.7.1.107
   1,2-Diacyl-sn-glycerol (dioctadecanoyl, n-C18:0) + ATP → ADP + proton + 1,2-dioctadecanoyl-sn-glycerol 3-phosphate  (cytosol)
   Genes: D835_RS0114135
   MetaNetX MNXR94183

58. Lysophospholipase L1 (2-acylglycerophosphotidate, n-C18:0) (LPLIPAL1A180), EC 3.1.1.5
   1-octadecanoyl-sn-glycerol 3-phosphate + Water → Glycerol 3-phosphate + proton + octadecanoate (n-C18:0)  (cytosol)
   Genes: D835_RS0104900 or D835_RS0108720
   MetaNetX MNXR69336

59. glycerol-3-phosphate acyltransferase (C18:1) (G3PAT181), EC 2.3.1.15
   Glycerol 3-phosphate + cis-octadec-11-enoyl-[acyl-carrier protein] (n-C18:1) → 1-octadec-11-enoyl-sn-glycerol 3-phosphate + acyl carrier protein  (cytosol)
   Genes: D835_RS0105210 and D835_RS0104510
   MetaNetX MNXR82928

60. 1-octadec-7-enoyl-sn-glycerol 3-phosphate O-acyltransferase (n-C18:1) (AGPAT181), EC 2.3.1.51
   1-octadec-11-enoyl-sn-glycerol 3-phosphate + cis-octadec-11-enoyl-[acyl-carrier protein] (n-C18:1) → acyl carrier protein + 1,2-dioctadec-11-enoyl-sn-glycerol 3-phosphate  (cytosol)
   Genes: D835_RS0108920
   MetaNetX MNXR81588

61. CDP-diacylglycerol synthetase (n-C18:1) (DASYN181), EC 2.7.7.41
   CTP + proton + 1,2-dioctadec-11-enoyl-sn-glycerol 3-phosphate → CDP-1,2-dioctadec-11-enoylglycerol + Diphosphate  (cytosol)
   Genes: D835_RS0104700
   MetaNetX MNXR68654

62. Phosphatidylglycerol synthase (n-C18:1) (PGSA181), EC 2.7.8.5
   CDP-1,2-dioctadec-11-enoylglycerol + Glycerol 3-phosphate → CMP + proton + Phosphatidylglycerophosphate (dioctadec-11-enoyl, n-C18:1)  (cytosol)
   Genes: D835_RS0104810
   MetaNetX MNXR69699

63. Lysophospholipase L1 (2-acylglycerophosphotidate, n-C18:1) (LPLIPAL1A181), EC 3.1.1.5
   1-octadec-11-enoyl-sn-glycerol 3-phosphate + Water → Glycerol 3-phosphate + proton + octadecenoate (n-C18:1)  (cytosol)
   Genes: D835_RS0108720 or D835_RS0104900
   MetaNetX MNXR69337

64. anteisopentadecanoyl-glycerol-3-phosphate O-acyltransferase (G3PATAI15), EC 2.3.1.15
   fa4coa,Anteiso-C15:0 CoA Anteisopentadecanoyl-CoA + Glycerol 3-phosphate + proton → 1-anteisopentadecanoyl-sn-glycerol 3-phosphate (12-methyl-tetradecanoyl, anteiso-C15) + Coenzyme A  (cytosol)
   Genes: D835_RS0105210 and D835_RS0104510
   MetaNetX MNXR28666

65. anteisopentadecanoyl-1-acylglycerol-3-phosphate O-acyltransferase (ACOAAGPATAI15), EC 2.3.1.51
   1-anteisopentadecanoyl-sn-glycerol 3-phosphate (12-methyl-tetradecanoyl, anteiso-C15) + fa4coa,Anteiso-C15:0 CoA Anteisopentadecanoyl-CoA → Coenzyme A + proton + 1,2-dianteisopentadecanoyl-sn-glycerol 3-phosphate (12-methyl-tetradecanoyl, anteiso-C15)  (cytosol)
   Genes: D835_RS0108920
   MetaNetX MNXR28675

66. anteisopentadecanoyl-phosphatidate cytidylyltransferase (DASYNAI15), EC 2.7.7.41
   CTP + proton + 1,2-dianteisopentadecanoyl-sn-glycerol 3-phosphate (12-methyl-tetradecanoyl, anteiso-C15) → CDP-1,2-dianteisopentadecanoylglycerol (12-methyl-tetradecanoyl, anteiso-C15) + Diphosphate  (cytosol)
   Genes: D835_RS0104700
   MetaNetX MNXR80505

67. anteisopentadecanoyl-CDPdiacylglycerolsn-glycerol-3-phosphate 3-phosphatidyltransferase (PGSAAI15), EC 2.7.8.5
   CDP-1,2-dianteisopentadecanoylglycerol (12-methyl-tetradecanoyl, anteiso-C15) + Glycerol 3-phosphate → CMP + proton + Phosphatidylglycerophosphate (12-methyl-tetradecanoyl, anteiso-C15)  (cytosol)
   Genes: D835_RS0104810
   MetaNetX MNXR28720

68. anteisoheptadecanoyl-glycerol-3-phosphate O-acyltransferase (G3PATAI17), EC 2.3.1.15
   fa12coa,Anteiso-C17:0 CoA Anteisoheptadecanoyl-CoA + Glycerol 3-phosphate → 1-anteisoheptadecanoyl-sn-glycerol 3-phosphate (14-methyl-hexadecanoyl, anteiso-C17) + Coenzyme A  (cytosol)
   Genes: D835_RS0105210 and D835_RS0104510
   MetaNetX MNXR28663

69. anteisoheptadecanoyl-1-acylglycerol-3-phosphate O-acyltransferase (ACOAAGPATAI17), EC 2.3.1.51
   1-anteisoheptadecanoyl-sn-glycerol 3-phosphate (14-methyl-hexadecanoyl, anteiso-C17) + fa12coa,Anteiso-C17:0 CoA Anteisoheptadecanoyl-CoA → Coenzyme A + 1,2-dianteisoheptadecanoyl-sn-glycerol 3-phosphate (14-methyl-hexadecanoyl, anteiso-C17)  (cytosol)
   Genes: D835_RS0108920
   MetaNetX MNXR28671

70. anteisoheptadecanoyl-phosphatidate cytidylyltransferase (DASYNAI17), EC 2.7.7.41
   CTP + proton + 1,2-dianteisoheptadecanoyl-sn-glycerol 3-phosphate (14-methyl-hexadecanoyl, anteiso-C17) → CDP-1,2-dianteisoheptadecanoylglycerol (14-methyl-hexadecanoyl, anteiso-C17) + Diphosphate  (cytosol)
   Genes: D835_RS0104700
   MetaNetX MNXR80502

71. anteisoheptadecanoyl-CDPdiacylglycerolsn-glycerol-3-phosphate 3-phosphatidyltransferase (PGSAAI17), EC 2.7.8.5
   CDP-1,2-dianteisoheptadecanoylglycerol (14-methyl-hexadecanoyl, anteiso-C17) + Glycerol 3-phosphate → CMP + proton + Phosphatidylglycerophosphate (14-methyl-hexadecanoyl, anteiso-C17)  (cytosol)
   Genes: D835_RS0104810
   MetaNetX MNXR28717

72. anteisoheptadecanoyl-Phosphatidylglycerophosphate phosphohydrolase (PGPPAI17), EC 3.1.3.27
   Water + Phosphatidylglycerophosphate (14-methyl-hexadecanoyl, anteiso-C17) → Phosphatidylglycerol (14-methyl-hexadecanoyl, anteiso-C17) + hydrogenphosphate  (cytosol)
   MetaNetX MNXR28723

73. anteisoheptadecanoyl-CDPdiacylglycerol-serine O-phosphatidyltransferase (PSSAAI17), EC 2.7.8.8
   CDP-1,2-dianteisoheptadecanoylglycerol (14-methyl-hexadecanoyl, anteiso-C17) + L-serine → CMP + proton + Phosphatidylserine (14-methyl-hexadecanoyl, anteiso-C17)  (cytosol)
   MetaNetX MNXR28684

74. anteisoheptadecanoyl-phosphatidylserine decarboxylase (PSDAI17), EC 4.1.1.65
   proton + Phosphatidylserine (14-methyl-hexadecanoyl, anteiso-C17) → Carbon dioxide + Phosphatidylethanolamine (14-methyl-hexadecanoyl, anteiso-C17)  (cytosol)
   MetaNetX MNXR28690

75. anteisoheptadecanoyl-phosphatidic acid phosphatase (PAAI17P), EC 3.1.3.4
   Water + 1,2-dianteisoheptadecanoyl-sn-glycerol 3-phosphate (14-methyl-hexadecanoyl, anteiso-C17) → 1,2-Dianteisoheptadecanoyl-sn-glycerol + hydrogenphosphate  (cytosol)
   MetaNetX MNXR28696

76. anteisoheptadecanoyl-UDP-glucosyltransferase (monoglucosyl) (AIHDUDPMG)
   1,2-Dianteisoheptadecanoyl-sn-glycerol + UDPglucose ⇌ proton + Monoglucosyl-1,2 dianteisoheptadecanoylglycerol + UDP  (cytosol)
   Genes: D835_RS0100220
   MetaNetX MNXR80529

77. anteisoheptadecanoyl-UDP-glucosyltransferase (diglucosyl) (AIHDUPDG)
   Monoglucosyl-1,2 dianteisoheptadecanoylglycerol + UDPglucose ⇌ Diglucosyl-1,2 dianteisoheptadecanoylglycerol + proton + UDP  (cytosol)
   Genes: D835_RS0100220
   MetaNetX MNXR80520

78. anteisoheptadecanoyl-Diacylglycerol kinase (IAHDGK), EC 2.7.1.107
   1,2-Dianteisoheptadecanoyl-sn-glycerol + ATP → ADP + proton + 1,2-dianteisoheptadecanoyl-sn-glycerol 3-phosphate (14-methyl-hexadecanoyl, anteiso-C17)  (cytosol)
   Genes: D835_RS0114135
   MetaNetX MNXR28711

79. isotetradecanoyl-glycerol-3-phosphate O-acyltransferase (G3PATI14), EC 2.3.1.15
   Glycerol 3-phosphate + proton + fa1coa,Iso-C14:0 CoA Isotetradecanoyl-CoA → 1-isotetradecanoyl-sn-glycerol 3-phosphate (12-methyl-tridecanoyl, iso-C14) + Coenzyme A  (cytosol)
   Genes: D835_RS0104510 and D835_RS0105210
   MetaNetX MNXR28664

80. isotetradecanoyl-1-acylglycerol-3-phosphate O-acyltransferase (ACOAAGPATI14), EC 2.3.1.51
   1-isotetradecanoyl-sn-glycerol 3-phosphate (12-methyl-tridecanoyl, iso-C14) + fa1coa,Iso-C14:0 CoA Isotetradecanoyl-CoA → Coenzyme A + proton + 1,2-diisotetradecanoyl-sn-glycerol 3-phosphate (12-methyl-tridecanoyl, iso-C14)  (cytosol)
   Genes: D835_RS0108920
   MetaNetX MNXR28673

81. isotetradecanoyl-phosphatidate cytidylyltransferase (DASYNI14), EC 2.7.7.41
   CTP + proton + 1,2-diisotetradecanoyl-sn-glycerol 3-phosphate (12-methyl-tridecanoyl, iso-C14) → CDP-1,2-diisotetradecanoylglycerol (12-methyl-tridecanoyl, iso-C14) + Diphosphate  (cytosol)
   Genes: D835_RS0104700
   MetaNetX MNXR80503

82. isotetradecanoyl-CDPdiacylglycerolsn-glycerol-3-phosphate 3-phosphatidyltransferase (PGSAI14), EC 2.7.8.5
   CDP-1,2-diisotetradecanoylglycerol (12-methyl-tridecanoyl, iso-C14) + Glycerol 3-phosphate → CMP + proton + Phosphatidylglycerophosphate (12-methyltridecanoyl, iso-C14)  (cytosol)
   Genes: D835_RS0104810
   MetaNetX MNXR28718